# Porphyrin metabolism - Staphylococcus aureus subsp. aureus TCH60
KEGG pathway suq00860
Organism: Staphylococcus aureus subsp. aureus TCH60 (Prokaryotes > Bacteria > Bacilli > Staphylococcus)
The steps and any description are KEGG's general ones. This genome's genes are matched to them by orthology.
Class: Metabolism > Metabolism of cofactors and vitamins

Porphyrins are a group of chemical compounds with the backbone ring structure consisting of four linked pyrrole units. Metal complexes of porphyrins, as well as those of corrinoids with the one-carbon shorter ring structure, play important biological roles. They include iron-containing heme, magnesium-containing chlorophyll, nickel-containing coenzyme F430 and cobalt-containing cobamide (such as vitamin B12 coenzyme) as shown in this map.

Heme biosynthesis, bacteria, glutamyl-tRNA => coproporphyrin III => heme (module M00926, complete in this genome):
(1) L-Glutamyl-tRNA(Glu) => (S)-4-Amino-5-oxopentanoate. L-Glutamyl-tRNA(Glu) + NADPH + H+ <=> (S)-4-Amino-5-oxopentanoate + tRNA(Glu) + NADP+ (R04109, EC 1.2.1.70). Catalysed by glutamyl-tRNA reductase: hemA (HMPREF0772_11478).
(2) (S)-4-Amino-5-oxopentanoate => 5-Aminolevulinate. 5-Aminolevulinate <=> (S)-4-Amino-5-oxopentanoate (R02272, EC 5.4.3.8). Catalysed by glutamate-1-semialdehyde 2,1-aminomutase: hemL (HMPREF0772_11280), hemL (HMPREF0772_11483).
(3) 5-Aminolevulinate => Porphobilinogen. 2 5-Aminolevulinate <=> Porphobilinogen + 2 H2O (R00036, EC 4.2.1.24). Catalysed by porphobilinogen synthase: hemB (HMPREF0772_11482).
(4) Porphobilinogen => Hydroxymethylbilane. 4 Porphobilinogen + H2O <=> Hydroxymethylbilane + 4 Ammonia (R00084, EC 2.5.1.61). Catalysed by hydroxymethylbilane synthase: hemC (HMPREF0772_11480).
(5) Hydroxymethylbilane => Uroporphyrinogen III. Hydroxymethylbilane <=> Uroporphyrinogen III + H2O (R03165, EC 4.2.1.75). Catalysed by uroporphyrinogen-III synthase: hemD (HMPREF0772_11481).
(6) Uroporphyrinogen III => Coproporphyrinogen III. Uroporphyrinogen III <=> Coproporphyrinogen III + 4 CO2 (R03197, EC 4.1.1.37). Catalysed by uroporphyrinogen decarboxylase: hemE (HMPREF0772_11311).
(7) Coproporphyrinogen III => Coproporphyrin III. Coproporphyrinogen III + 3 Oxygen <=> Coproporphyrin III + 3 Hydrogen peroxide (R04178, EC 1.3.3.15). Catalysed by protoporphyrinogen/coproporphyrinogen III oxidase: hemG (HMPREF0772_11313).
(8) Coproporphyrin III => Fe-coproporphyrin III. Fe-coproporphyrin III + 2 H+ <=> Coproporphyrin III + Fe2+ (R11329, EC 4.99.1.9). Catalysed by protoporphyrin/coproporphyrin ferrochelatase: hemH (HMPREF0772_11312).
(9) Fe-coproporphyrin III => Heme. Fe-coproporphyrin III + 2 Hydrogen peroxide <=> Heme + 2 CO2 + 4 H2O (R11522, EC 1.3.98.5). Catalysed by hydrogen peroxide-dependent heme synthase: HMPREF0772_12601.

Heme biosynthesis, plants and bacteria, glutamate => heme (module M00121, partly present):
(1) L-Glutamate => L-Glutamyl-tRNA(Glu). Reaction R05578. No gene is listed for this step.
(2) L-Glutamyl-tRNA(Glu) => (S)-4-Amino-5-oxopentanoate. Reaction R04109 (hemA), as in step 1 of module M00926.
(3) (S)-4-Amino-5-oxopentanoate => 5-Aminolevulinate. Reaction R02272 (hemL), as in step 2 of module M00926.
(4) 5-Aminolevulinate => Porphobilinogen. Reaction R00036 (hemB), as in step 3 of module M00926.
(5) Porphobilinogen => Hydroxymethylbilane. Reaction R00084 (hemC), as in step 4 of module M00926.
(6) Hydroxymethylbilane => Uroporphyrinogen III. Reaction R03165 (hemD), as in step 5 of module M00926.
(7) Uroporphyrinogen III => Coproporphyrinogen III. Reaction R03197 (hemE), as in step 6 of module M00926.
(8) Coproporphyrinogen III => Protoporphyrinogen IX. Reaction R03220 or R06895. No gene is listed for this step.
(9) Protoporphyrinogen IX => Protoporphyrin. Protoporphyrinogen IX + 3 Oxygen <=> Protoporphyrin + 3 Hydrogen peroxide (R03222, EC 1.3.3.4). Catalysed by protoporphyrinogen/coproporphyrinogen III oxidase: hemG.
(10) Protoporphyrin => Heme. Protoporphyrin + Fe2+ <=> Heme + 2 H+ (R00310, EC 4.98.1.1). Catalysed by protoporphyrin/coproporphyrin ferrochelatase: hemH.

Siroheme biosynthesis, glutamyl-tRNA => siroheme (module M00846, partly present):
(1) L-Glutamyl-tRNA(Glu) => (S)-4-Amino-5-oxopentanoate. Reaction R04109 (hemA), as in step 1 of module M00926.
(2) (S)-4-Amino-5-oxopentanoate => 5-Aminolevulinate. Reaction R02272 (hemL), as in step 2 of module M00926.
(3) 5-Aminolevulinate => Porphobilinogen. Reaction R00036 (hemB), as in step 3 of module M00926.
(4) Porphobilinogen => Hydroxymethylbilane. Reaction R00084 (hemC), as in step 4 of module M00926.
(5) Hydroxymethylbilane => Uroporphyrinogen III. Reaction R03165 (hemD), as in step 5 of module M00926.
(6) Uroporphyrinogen III => Precorrin 2. 2 S-Adenosyl-L-methionine + Uroporphyrinogen III <=> 2 S-Adenosyl-L-homocysteine + Precorrin 2 (R03194, EC 2.1.1.107). Catalysed by uroporphyrin-III C-methyltransferase: cobA (HMPREF0772_10789).
(7) Precorrin 2 => Sirohydrochlorin. Precorrin 2 + NAD+ <=> Sirohydrochlorin + NADH + H+ (R03947, EC 1.3.1.76). Catalysed by precorrin-2 dehydrogenase: HMPREF0772_10571.
(8) Sirohydrochlorin => Siroheme. Reaction R02864. No gene is listed for this step.

Further reactions:
  Uroporphyrinogen I => Coproporphyrinogen I. Uroporphyrinogen I <=> Coproporphyrinogen I + 4 CO2 (R04972, EC 4.1.1.37). Catalysed by uroporphyrinogen decarboxylase: hemE.
  Heme => Heme O. Heme + H2O + trans,trans-Farnesyl diphosphate <=> Heme O + Diphosphate (R07411, EC 2.5.1.141). Catalysed by heme o synthase: cyoE (HMPREF0772_12116).
  Heme O => Heme A. Heme O + H2O + 2 Acceptor <=> Heme A + 2 Reduced acceptor (R07412, EC 1.17.99.9). Catalysed by heme a synthase: HMPREF0772_12117.
  Heme => 5-Oxo-delta-bilirubin + Fe2+. Heme + 5 Reduced acceptor + 4 Oxygen <=> 5-Oxo-delta-bilirubin + Fe2+ + Formaldehyde + 5 Acceptor + 4 H2O (R10468, EC 1.14.99.48). Catalysed by heme oxygenase (staphylobilin-producing): isdI (HMPREF0772_10333), isdG (HMPREF0772_12097).

Modules complete in this genome:
  Heme biosynthesis, bacteria, glutamyl-tRNA => coproporphyrin III => heme (M00926)
